Lactobacillus brevis strain BSO 310 (Tjmoutinho/Lactobacillus): Amino sugar and nucleotide sugar metabolism
Organism: Levilactobacillus brevis
14 reactions and 14 genes.
The model file names no subsystems; reactions are grouped by the subsystem or pathway that their identifiers have in BiGG, VMH, KEGG or MetaCyc, so a group may be only a fragment of its pathway.

1. CDP-3,6-dideoxy-D-glucose 2-epimerase, EC 5.1.3.10
   CDPparatose <=> CDPtyvelose  (cytosol)
   Genes: 1580__SBML_DOTZSBML_DOT__peg_._730

2. N-Acetyl-D-glucosamine 1-phosphate 1,6-phosphomutase, EC 5.4.2.3
   N-Acetyl-D-glucosamine 6-phosphate <=> N-Acetyl-D-glucosamine1-phosphate  (cytosol)
   Genes: 1580__SBML_DOTZSBML_DOT__peg_._413 or 1580__SBML_DOTZSBML_DOT__peg_._541

3. UTP:N-acetyl-alpha-D-glucosamine-1-phosphate uridylyltransferase, EC 2.7.7.23
   UTP + N-Acetyl-D-glucosamine1-phosphate <=> PPi + UDP-N-acetylglucosamine  (cytosol)
   Genes: 1580__SBML_DOTZSBML_DOT__peg_._1335 and 1580__SBML_DOTZSBML_DOT__peg_._1335

4. UDP-N-acetyl-D-glucosamine 2-epimerase, EC 3.2.1.183, 5.1.3.14
   H2O + UDP-N-acetylglucosamine => UDP + N-Acetyl-D-mannosamine  (cytosol)
   Genes: 1580__SBML_DOTZSBML_DOT__peg_._730

5. UDP-N-acetyl-D-glucosamine 4-epimerase, EC 5.1.3.2, 5.1.3.7
   UDP-N-acetylglucosamine <=> UDP-N-acetyl-D-galactosamine  (cytosol)
   Genes: 1580__SBML_DOTZSBML_DOT__peg_._314

6. UDP-N-acetyl-D-glucosamine 2-epimerase, EC 5.1.3.14
   UDP-N-acetylglucosamine <=> UDP-N-acetyl-D-mannosamine  (cytosol)
   Genes: 1580__SBML_DOTZSBML_DOT__peg_._730

7. Phosphoenolpyruvate:UDP-N-acetyl-D-glucosamine 1-carboxyvinyl-transferase, EC 2.5.1.7
   UDP-N-acetylglucosamine + Phosphoenolpyruvate <=> Phosphate + UDP-N-acetylglucosamine enolpyruvate  (cytosol)
   Genes: 1580__SBML_DOTZSBML_DOT__peg_._1316 or 1580__SBML_DOTZSBML_DOT__peg_._1566

8. UDP-N-acetylmuramate:NADP+ oxidoreductase, EC 1.1.1.158, 1.3.1.98
   NADP + UDP-MurNAc <=> NADPH + H+ + UDP-N-acetylglucosamine enolpyruvate  (cytosol)
   Genes: 1580__SBML_DOTZSBML_DOT__peg_._1027

9. N-Acetyl-D-glucosamine-6-phosphate amidohydrolase, EC 3.5.1.25
   H2O + N-Acetyl-D-glucosamine 6-phosphate <=> Acetate + D-Glucosamine phosphate  (cytosol)
   Genes: 1580__SBML_DOTZSBML_DOT__peg_._887

10. D-glucosamine-6-phosphate aminohydrolase (ketol isomerizing), EC 3.5.99.6
   H2O + D-Glucosamine phosphate => NH3 + D-fructose-6-phosphate  (cytosol)
   Genes: 1580__SBML_DOTZSBML_DOT__peg_._1019

11. D-Glucosamine 1-phosphate 1,6-phosphomutase, EC 5.4.2.10
   D-Glucosamine1-phosphate <=> D-Glucosamine phosphate  (cytosol)
   Genes: 1580__SBML_DOTZSBML_DOT__peg_._1022

12. UDP-glucose 4,6-hydro-lyase (UDP-4-dehydro-6-deoxy-D-glucose-forming), EC 4.2.1.76
   UDP-glucose <=> H2O + UDP-4-oxo-6-deoxy-D-glucose  (cytosol)
   Genes: 1580__SBML_DOTZSBML_DOT__peg_._39 or 1580__SBML_DOTZSBML_DOT__peg_._47

13. Acetyl-CoA:D-glucosamine-1-phosphate N-acetyltransferase, EC 2.3.1.157
   Acetyl-CoA + D-Glucosamine1-phosphate => CoA + H+ + N-Acetyl-D-glucosamine1-phosphate  (cytosol)
   Genes: 1580__SBML_DOTZSBML_DOT__peg_._1335 and 1580__SBML_DOTZSBML_DOT__peg_._1335

14. ATP:D-galacturonate 1-phosphotransferase, EC 2.7.1.44
   ATP + D-Galacturonate <=> ADP + H+ + D-Galacturonate 1-phosphate  (cytosol)
   Genes: 1580__SBML_DOTZSBML_DOT__peg_._1428

Genes: 1580__SBML_DOTZSBML_DOT__peg_._730, 1580__SBML_DOTZSBML_DOT__peg_._314, 1580__SBML_DOTZSBML_DOT__peg_._413, 1580__SBML_DOTZSBML_DOT__peg_._541, 1580__SBML_DOTZSBML_DOT__peg_._887, 1580__SBML_DOTZSBML_DOT__peg_._1019, 1580__SBML_DOTZSBML_DOT__peg_._39, 1580__SBML_DOTZSBML_DOT__peg_._47, 1580__SBML_DOTZSBML_DOT__peg_._1027, 1580__SBML_DOTZSBML_DOT__peg_._1316, 1580__SBML_DOTZSBML_DOT__peg_._1566, 1580__SBML_DOTZSBML_DOT__peg_._1335, 1580__SBML_DOTZSBML_DOT__peg_._1428, 1580__SBML_DOTZSBML_DOT__peg_._1022